Published model iCA1273: Nitrogen metabolism
Organism: an organism that the file does not name
15 reactions and 19 genes.
The model file names no subsystems; reactions are grouped by the subsystem or pathway that their identifiers have in BiGG, VMH, KEGG or MetaCyc, so a group may be only a fragment of its pathway.

reaction | equation | compartment | EC | gene rule | PMID
42A12BOOXpp: 4 2 Aminoethyl 1 2 benzenedioloxygen oxidoreductase deaminating flavin containing | Dopamine + H2O + O2 -> 3 4 Dihydroxyphenylacetaldehyde + Hydrogen peroxide + Ammonium | periplasm | 1.4.3.21, 1.4.3.4, 1.4.9.2 | ECW_m1520 | -
ALLTN: allantoinase | Allantoin + H2O -> Allantoate + H+ | cytosol | 3.5.2.5 | ECW_m0583 | -
CBMKr: Carbamate kinase | ATP + CO2 + Ammonium <-> ADP + Carbamoyl phosphate + 2 H+ | cytosol | 2.7.2.2 | ECW_m0592 or ECW_m0397 or ECW_m3127 | -
CYNTAH: Cyanate aminohydrolase | Cyanate CNO + 3 H+ + Bicarbonate -> 2 CO2 + Ammonium | cytosol | 4.2.1.104 | ECW_m0418 | -
NHFRBO: NADHflavorubredoxin oxidoreductase | H+ + Nicotinamide adenine dinucleotide reduced + 2 Nitric oxide NO -> H2O + Nitrous oxide + NAD+ | cytosol | 1.7.1.14 | ECW_m2909 and ECW_m2910 | -
NO3R1bpp: Nitrate reductase Ubiquinol 8 | Nitrate [periplasm] + Ubiquinol 8 [cytosol] -> H2O [periplasm] + Nitrite [periplasm] + Ubiquinone 8 [cytosol] | several | - | (ECW_m2403 and ECW_m2406) and ECW_m2402 and ECW_m2405 and ECW_m2404 | -
NTRIR3pp: nitrite Reductase Ubiquinole 8 periplasm | 2 H+ [periplasm] + Nitrite [periplasm] + 3 Ubiquinol 8 [cytosol] -> 2 H2O [periplasm] + Ammonium [periplasm] + 3 Ubiquinone 8 [cytosol] | several | - | ECW_m4436 and ECW_m4437 and ECW_m4438 and ECW_m4439 | -
NTRIR4pp: nitrite Reductase Menaquinole 8 periplasm | 2 H+ [periplasm] + 3 Menaquinol 8 [cytosol] + Nitrite [periplasm] -> 2 H2O [periplasm] + 3 Menaquinone 8 [cytosol] + Ammonium [periplasm] | several | - | ECW_m4436 and ECW_m4437 and ECW_m4438 and ECW_m4439 | -
NO3R2bpp: Nitrate reductase Menaquinol 8 periplasm | Menaquinol 8 [cytosol] + Nitrate [periplasm] -> H2O [periplasm] + Menaquinone 8 [cytosol] + Nitrite [periplasm] | several | 1.7.99.4 | (ECW_m2403 and ECW_m2406) and ECW_m2402 | -
NODOx: nitric oxide dioxygenase | Nicotinamide adenine dinucleotide reduced + 2 Nitric oxide NO + 2 O2 -> H+ + NAD+ + 2 Nitrate | cytosol | 1.14.12.17 | ECW_m2778 | -
NODOy: nitric oxide dioxygenase | Nicotinamide adenine dinucleotide phosphate reduced + 2 Nitric oxide NO + 2 O2 -> H+ + NADP+ + 2 Nitrate | cytosol | 1.14.12.17 | ECW_m2778 | -
OXAMTC: oxamate transcarbamoylase | Oxalureate + Phosphate -> Carbamoyl phosphate + Oxamate | cytosol | 2.1.3.5 | - | -
PEAMNOpp: Phenethylamine oxidase | H2O + O2 + Phenethylamine -> Hydrogen peroxide + Ammonium + Phenylacetaldehyde | periplasm | 1.4.3.21, 1.4.3.22, 1.4.3.4 | ECW_m1520 | -
TYROXDApp: Tyramineoxygen oxidoreductase deaminating flavin containing periplasm | H2O + O2 + Tyramine -> 4 Hydroxyphenylacetaldehyde + Hydrogen peroxide + Ammonium | periplasm | 1.4.3.21, 1.4.3.22, 1.4.3.4 | ECW_m1520 | -
UGLYCH: Ureidoglycolate hydrolase | H2O + 2 H+ + Ureidoglycolate -> CO2 + Glyoxylate + 2 Ammonium | cytosol | 3.5.1.116, 3.5.3.19 | ECW_m0577 | -

Genes: ECW_m1520, ECW_m0583, ECW_m0592, ECW_m0397, ECW_m3127, ECW_m0418, ECW_m2909, ECW_m2910, ECW_m2403, ECW_m2406, ECW_m2402, ECW_m2405, ECW_m2404, ECW_m2778, ECW_m4436, ECW_m4437, ECW_m4438, ECW_m4439, ECW_m0577